One subsystem of Gut microbiome atlas model msp_0213, a genome-scale metabolic model of Flavonifractor plautii (metagenomic species pangenome msp_0213): 19 reactions.
The model file names no subsystems; reactions are grouped by the subsystem or pathway that their identifiers have in BiGG, VMH, KEGG or MetaCyc, so a group may be only a fragment of its pathway.

reaction | equation | compartment | EC | gene rule | PMID
1,2-Dihydronaphthalene-1,2-diol dehydrogenase | NADP + 1,2-Dihydronaphthalene-1,2-diol => NADPH + H+ + 1,2-Naphthalenediol | cytosol | 1.3.1.20 | - | -
2,2-Dichloroacetaldehyde:glutathione R-transferase | S-(2,2-Dichloro-1-hydroxy)ethyl glutathione => GSH + 2,2-Dichloroacetaldehyde | cytosol | 2.5.1.18 | - | -
RX:glutathione R-transferase | GSH + (1R,2S)-Naphthalene epoxide => (1R)-Hydroxy-(2R)-glutathionyl-1,2-dihydronaphthalene | cytosol | 2.5.1.18 | - | -
RX:glutathione R-transferase | GSH + (1S,2R)-Naphthalene epoxide => (1R)-Glutathionyl-(2R)-hydroxy-1,2-dihydronaphthalene | cytosol | 2.5.1.18 | - | -
RX:glutathione R-transferase | GSH + (1S,2R)-Naphthalene epoxide => (1S)-Hydroxy-(2S)-glutathionyl-1,2-dihydronaphthalene | cytosol | 2.5.1.18 | - | -
1-Nitronaphthalene-7,8-oxide:glutathione R-transferase | GSH + 1-Nitronaphthalene-7,8-oxide => 1-Nitro-7-hydroxy-8-glutathionyl-7,8-dihydronaphthalene | cytosol | 2.5.1.18 | - | -
1-Nitronaphthalene-7,8-oxide:glutathione R-transferase | GSH + 1-Nitronaphthalene-7,8-oxide => 1-Nitro-7-glutathionyl-8-hydroxy-7,8-dihydronaphthalene | cytosol | 2.5.1.18 | - | -
1-Nitronaphthalene-5,6-oxide:glutathione R-transferase | GSH + 1-Nitronaphthalene-5,6-oxide => 1-Nitro-5-hydroxy-6-glutathionyl-5,6-dihydronaphthalene | cytosol | 2.5.1.18 | - | -
1-Nitronaphthalene-5,6-oxide:glutathione R-transferase | GSH + 1-Nitronaphthalene-5,6-oxide => 1-Nitro-5-glutathionyl-6-hydroxy-5,6-dihydronaphthalene | cytosol | 2.5.1.18 | - | -
Bromobenzene-3,4-oxide:glutathione R-transferase | GSH + Bromobenzene-3,4-oxide <=> 3,4-Dihydro-3-hydroxy-4-S-glutathionyl bromobenzene | cytosol | 2.5.1.18 | - | -
Bromobenzene-2,3-oxide:glutathione R-transferase | GSH + Bromobenzene-2,3-oxide <=> 2,3-Dihydro-2-S-glutathionyl-3-hydroxy bromobenzene | cytosol | 2.5.1.18 | - | -
Benzo[a]pyrene-4,5-oxide:glutathione R-transferase | GSH + Benzo[a]pyrene-4,5-oxide => 4,5-Dihydro-4-hydroxy-5-S-glutathionyl-benzo[a]pyrene | cytosol | 2.5.1.18 | - | -
Benzo[a]pyrene-7,8-diol:glutathione R-transferase | GSH + Benzo[a]pyrene-7,8-diol <=> H2O + 7,8-Dihydro-7-hydroxy-8-S-glutathionyl-benzo[a]pyrene | cytosol | 2.5.1.18 | - | -
1,1-Dichloroethylene epoxide:glutathione R-transferase | GSH + 2,2-Dichlorooxirane <=> H+ + Cl- + 2-(S-Glutathionyl)acetyl chloride | cytosol | 2.5.1.18 | - | -
Chloroacetyl chloride:glutathione R-transferase | GSH + Chloroacetyl chloride <=> H+ + Cl- + S-(2-Chloroacetyl)glutathione | cytosol | 2.5.1.18 | - | -
Trichloroethene:glutathione R-transferase | GSH + TCE <=> H+ + Cl- + DCVG | cytosol | 2.5.1.18 | - | -
2-(S-Glutathionyl)acetyl chloride:glutathione R-transferase | GSH + 2-(S-Glutathionyl)acetyl chloride <=> H+ + Cl- + 2-(S-Glutathionyl)acetyl glutathione | cytosol | 2.5.1.18 | - | -
1,2-Dibromoethane:glutathione R-transferase | GSH + 1,2-Dibromoethane <=> H+ + 2 HBr + Glutathione episulfonium ion | cytosol | 2.5.1.18 | - | -
2-Bromoacetaldehyde:glutathione R-transferase | GSH + 2-Bromoacetaldehyde <=> H+ + HBr + S-(Formylmethyl)glutathione | cytosol | 2.5.1.18 | - | -

Subsystem: Metabolism of xenobiotics by cytochrome P450